Cardiolipin Biosynthesis CL(i-12:0/a-15:0/i-15:0/i-19:0)[rac] (SMP0362949)

Organism: Homo sapiens
Category: Metabolite Pathway / Metabolic

Reactions among these elements
1. Dihydroxyacetone phosphate + NADH => Glycerol 3-phosphate + NAD; catalyst: Glycerol-3-phosphate dehydrogenase [NAD(+)], cytoplasmic (GPD1)
2. Isododecanoyl-CoA + Glycerol 3-phosphate => Coenzyme A + LysoPA(i-12:0/0:0); catalyst: Glycerol-3-phosphate acyltransferase (GPAM)
3. LysoPA(i-12:0/0:0) + Anteisopentadecanoyl-CoA => PA(i-12:0/a-15:0) + Coenzyme A; catalyst: 1-Acyl-sn-glycerol-3-phosphate acyltransferase epsilon (AGPAT5)
4. Cytidine triphosphate + PA(i-12:0/a-15:0) => Pyrophosphate + CDP-DG(i-12:0/a-15:0); catalyst: Phosphatidate cytidylyltransferase 2 (CDS2)
5. CDP-DG(i-12:0/a-15:0) + Glycerol 3-phosphate => PGP(i-12:0/a-15:0) + Cytidine monophosphate; catalyst: CDP-diacylglycerol--glycerol-3-phosphate 3-phosphatidyltransferase, mitochondrial (PGS1)

Proteins
Glycerol-3-phosphate dehydrogenase [NAD(+)], cytoplasmic (GPD1, P21695); 1-Acyl-sn-glycerol-3-phosphate acyltransferase epsilon (AGPAT5, Q9NUQ2); Phosphatidate cytidylyltransferase 2 (CDS2, O95674); CDP-diacylglycerol--glycerol-3-phosphate 3-phosphatidyltransferase, mitochondrial (PGS1, Q32NB8); Phosphatidylglycerophosphatase and protein-tyrosine phosphatase 1 (PTPMT1, Q8WUK0); Cardiolipin synthase (CRLS1, Q9UJA2); Glycerol-3-phosphate acyltransferase

Genes in the diagram
GPAM

Metabolites
Anteisopentadecanoyl-CoA; CDP-DG(i-12:0/a-15:0); CDP-DG(i-15:0/i-19:0); Coenzyme A; Cytidine monophosphate; Cytidine triphosphate; Dihydroxyacetone phosphate; Glycerol 3-phosphate; Hydrogen Ion; Isododecanoyl-CoA; LysoPA(i-12:0/0:0); NAD; NADH; PA(i-12:0/a-15:0); PG(16:0/16:0); PGP(i-12:0/a-15:0); Phosphate; Pyrophosphate; Water

Description
Cardiolipin (CL) is an important component of the inner mitochondrial membrane where it constitutes about 20% of the total lipid composition. It is essential for the optimal function of numerous enzymes that are involved in mitochondrial energy metabolism (Wikipedia). Cardiolipin biosynthesis occurs mainly in the mitochondria, but there also exists an alternative synthesis route for CDP-diacylglycerol that takes place in the endoplasmic reticulum. This second route may supplement this pathway. All membrane-localized enzymes are coloured dark green in the image. First, dihydroxyacetone phosphate (or glycerone phosphate) from glycolysis is used by the cytosolic enzyme glycerol-3-phosphate dehydrogenase [NAD(+)] to synthesize sn-glycerol 3-phosphate. Second, the mitochondrial outer membrane enzyme glycerol-3-phosphate acyltransferase esterifies an acyl-group to the sn-1 position of sn-glycerol 3-phosphate to form 1-acyl-sn-glycerol 3-phosphate (lysophosphatidic acid or LPA). Third, the enzyme 1-acyl-sn-glycerol-3-phosphate acyltransferase converts LPA into phosphatidic acid (PA or 1,2-diacyl-sn-glycerol 3-phosphate) by esterifying an acyl-group to the sn-2 position of the glycerol backbone. PA is then transferred to the inner mitochondrial membrane to continue cardiolipin synthesis. Fourth, magnesium-dependent phosphatidate cytidylyltransferase catalyzes the conversion of PA into CDP-diacylglycerol. Fifth, CDP-diacylglycerol--glycerol-3-phosphate 3-phosphatidyltransferase synthesizes phosphatidylglycerophosphate (PGP). Sixth, phosphatidylglycerophosphatase and protein-tyrosine phosphatase dephosphorylates PGP to form phosphatidylglycerol (PG). Last, cardiolipin synthase catalyzes the synthesis of cardiolipin by transferring a phosphatidyl group from a second CDP-diacylglycerol to PG. It requires a divalent metal cation cofactor.

References
PMID 16678169, PMID 21173190, PMID 22409430, PMID 16460752, PMID 24549054, PMID 7772607, PMID 14702039, PMID 17974005